Transport, plasma membrane in Scheffersomyces stipitis
Subsystem of Pichia stipitis (ModelSEED/ModelSEEDDatabase), a genome-scale metabolic model of Scheffersomyces stipitis. It holds 52 reactions.

- H+ [e] + L-Methionine [e] <-> H+ [c] + L-Methionine [c]. L-Methionine permease, no gene assigned.
- L-Arabinose (m862) -> L-Arabinose (m861) in the c. L-Arabinose permease, no gene assigned.
- Biomass [c] -> Biomass [e]. Growth, no gene assigned.
- Nitrate [e] -> Nitrate [c]. nitrate permease, no gene assigned.
- Ethanol [e] <-> Ethanol [c]. Ethanol permease, no gene assigned.
- H+ [c] + (S)-Lactate [e] <-> (S)-Lactate [c] + H+ [e]. (S)-Lactate permease, no gene assigned.
- H+ [c] + (R)-Lactate [e] <-> (R)-Lactate [c] + H+ [e]. (R)-Lactate permease, no gene assigned.
- H+ [c] + Pyruvate [e] <-> Pyruvate [c] + H+ [e]. Pyruvate permease, no gene assigned.
- H+ [e] + Orthophosphate [e] -> Orthophosphate [c] + H+ [c]. Orthophosphate permease, no gene assigned.
- Cellobiose [e] -> Cellobiose [c]. Cellobiose permease, no gene assigned.
- (S)(+)-Allantoin [e] -> (S)(+)-Allantoin [c]. Allantoin permease, no gene assigned.
- Urea [c] <-> Urea [e]. Urea permease, no gene assigned.
- H2O [c] <-> H2O [e]. H2O permease, no gene assigned.
- Nitrate [e] -> Nitrate [c]. nitrate permease, no gene assigned.
- NH3 [e] -> NH3 [c]. NH3 permease, no gene assigned.
- Oxygen [e] -> Oxygen [c]. O2 permease, no gene assigned.
- Sulfate [e] -> Sulfate [c]. Sulfate permease, no gene assigned.
- Biotin [e] -> Biotin [c]. biotin permease, no gene assigned.
- Sulfur [e] -> Sulfur [c]. sulfur permease, no gene assigned.
- (9Z)-Octadecenoic acid [e] -> (9Z)-Octadecenoic acid [c]. oleic acid permease, no gene assigned.
- alpha,alpha-Trehalose [e] + H+ [e] -> H+ [c] + alpha,alpha-Trehalose [c]. Threalose permease, no gene assigned.
- Glycerol [e] -> Glycerol [c]. Glycerol permease, no gene assigned.
- D-Sorbitol [e] -> D-Sorbitol [c]. sorbitol permease, no gene assigned.
- Fe2+ [e] -> Fe2+ [c]. Fe2+ permease, no gene assigned.
- Chitin [e] -> Chitin [c]. chitin permease, no gene assigned.
- CO2 [c] <-> CO2 [e]. CO2 permease, no gene assigned.
- Thiamine [e] -> Thiamine [c]. Thianmine permease, no gene assigned.
- Chitosan [e] -> Chitosan [c]. Chitosan permease, no gene assigned.
- Acetate [e] + H+ [e] <-> Acetate [c]. Acetate permease, no gene assigned.
- H+ [e] + L-Alanine [e] <-> H+ [c] + L-Alanine [c]. L-Alanine permease, no gene assigned.
- H+ [e] + L-Proline [e] <-> H+ [c] + L-Proline [c]. L-Proline permease, no gene assigned.
- H+ [e] + L-Arginine [e] <-> H+ [c] + L-Arginine [c]. L-Arginine permease, no gene assigned.
- H+ [e] + L-Lysine [e] <-> H+ [c] + L-Lysine [c]. L-Lysine permease, no gene assigned.
- H+ [e] + L-Asparagine [e] <-> H+ [c] + L-Asparagine [c]. L-Asparagine permease, no gene assigned.
- H+ [e] + L-Aspartate [e] <-> H+ [c] + L-Aspartate [c]. L-Aspartate permease, no gene assigned.
- H+ [e] + L-Cysteine [e] <-> H+ [c] + L-Cysteine [c]. L-Cysteine permease, no gene assigned.
- H+ [e] + L-Glutamine [e] <-> H+ [c] + L-Glutamine [c]. L-Glutamine permease, no gene assigned.
- H+ [e] + L-Glutamate [e] <-> H+ [c] + L-Glutamate [c]. L-Glutamate permease, no gene assigned.
- H+ [e] + Glycine [e] <-> H+ [c] + Glycine [c]. Glycine permease, no gene assigned.
- H+ [e] + L-Histidine [e] <-> H+ [c] + L-Histidine [c]. L-Histidine permease, no gene assigned.
- H+ [e] + L-Isoleucine [e] <-> H+ [c] + L-Isoleucine [c]. L-Isoleucine permease, no gene assigned.
- H+ [e] + L-Leucine [e] <-> H+ [c] + L-Leucine [c]. L-Leucine permease, no gene assigned.
- H+ [e] + L-Ornithine [e] <-> H+ [c] + L-Ornithine [c]. L-Ornithine permease, no gene assigned.
- H+ [e] + L-Phenylalanine [e] <-> H+ [c] + L-Phenylalanine [c]. L-Phenylalanine permease, no gene assigned.
- H+ [e] + L-Serine [e] <-> H+ [c] + L-Serine [c]. L-Serine permease, no gene assigned.
- H+ [e] + L-Threonine [e] <-> H+ [c] + L-Threonine [c]. L-Threonine permease, no gene assigned.
- H+ [e] + L-Tryptophan [e] <-> H+ [c] + L-Tryptophan [c]. L-Tryptophan permease, no gene assigned.
- H+ [e] + L-Tyrosine [e] <-> H+ [c] + L-Tyrosine [c]. L-Tyrosine permease, no gene assigned.
- H+ [e] + L-Valine [e] <-> H+ [c] + L-Valine [c]. L-Valine permease, no gene assigned.
- Acyl-carrier protein [e] -> Acyl-carrier protein [c]. acp permease, no gene assigned.
- Formate [e] -> Formate [c]. Formate permease, no gene assigned.
- D-xylose [e] -> D-Xylose [c]. Xylose permease, no gene assigned.